v4.1.2 (Halion1/dFBA-Y.lipo): Thiamine metabolism
Organism: Yarrowia lipolytica
13 reactions and 7 genes.

reaction | equation | compartment | EC | gene rule | PMID
acid phosphatase (secreted) | H2O + FMN => phosphate + riboflavin | extracellular | 3.1.3.2 | YALI0C06930g | 13405892
adenylate kinase | AMP + ATP => 2 ADP | cytoplasm | 2.7.4.3 | YALI0B00704g | -
adenylate kinase | AMP + ATP => 2 ADP | mitochondrion | 2.7.4.10 | YALI0F26521g | -
adenylate kinase (GTP) | AMP + GTP <=> ADP + GDP | mitochondrion | 2.7.4.10 | YALI0F26521g | -
alkaline phosphatase (dihydroneopterin) | 7,8-dihydroneopterin 3'-triphosphate + 3 H2O => 7,8-dihydroneopterin + 2 H+ + 3 phosphate | cytoplasm | 3.1.3.1, 3.1.3.54, 3.1.7.6 | YALI0F16709g | -
hydroxyethylthiazole kinase | 5-(2-hydroxyethyl)-4-methylthiazole + ATP => 4-methyl-5-(2-phosphonooxyethyl)thiazole + ADP + H+ | cytoplasm | 2.5.1.3, 2.7.1.50 | YALI0C15554g | -
thiamine-phosphate diphosphorylase | 4-amino-2-methyl-5-diphosphomethylpyrimidine + 4-methyl-5-(2-phosphonooxyethyl)thiazole + H+ => diphosphate + TMP | cytoplasm | 2.5.1.3, 2.7.1.50 | YALI0C15554g | -
hydroxymethylpyrimidine kinase (ATP) | 4-amino-5-hydroxymethyl-2-methylpyrimidine + ATP => 4-amino-2-methyl-5-phosphomethylpyrimidine + ADP + H+ | cytoplasm | 2.7.1.49, 2.7.4.7 | YALI0E04224g | -
phosphomethylpyrimidine kinase | 4-amino-2-methyl-5-phosphomethylpyrimidine + ATP => 4-amino-2-methyl-5-diphosphomethylpyrimidine + ADP | cytoplasm | 2.7.1.49, 2.7.4.7 | YALI0E04224g | 10383756
thiamin diphosphatase | 2 H2O + TDP => H+ + 2 phosphate + thiamine | extracellular | 3.1.3.2 | YALI0C06930g | -
thiamin phosphatase | H2O + TMP => phosphate + thiamine | extracellular | 3.1.3.2 | YALI0C06930g | -
thiamine diphosphokinase | ATP + thiamine => AMP + H+ + TDP | cytoplasm | 2.7.6.2 | YALI0E21351g | -
thiamine-diphosphate kinase | ATP + TDP => ADP + TTP | cytoplasm | 2.7.6.2 | YALI0E21351g | -

Genes: YALI0C06930g, YALI0B00704g, YALI0F26521g, YALI0F16709g, YALI0C15554g, YALI0E04224g, YALI0E21351g